One subsystem of 306537.10 (emmamglass/ProbioticsAndWomensHealth), a genome-scale metabolic model of Corynebacterium jeikeium K411: 34 reactions and 16 genes.
The model file names no subsystems; reactions are grouped by the subsystem or pathway that their identifiers have in BiGG, VMH, KEGG or MetaCyc, so a group may be only a fragment of its pathway.
The model names genes by KEGG entries, such as cjk:jk0822. These are probably homologs, not this organism's own genes.

1. (3R)-3-Hydroxypalmitoyl-[acyl-carrier-protein]:NADP+ oxidoreductase, EC 1.1.1.100, 2.3.1.85, 2.3.1.86
   NADP + R-3-hydroxypalmitoyl-acyl-carrierprotein- + 2 H+ ⇌ NADPH + 3-oxohexadecanoyl-acp  (cytosol)
   Genes: cjk:jk0822 or bbrn:B2258_1739 or sma:SAVERM_7259 or dwd:DSCW_59070

2. 3-oxoacyl-[acyl-carrier-protein] synthase, EC 2.3.1.179, 2.3.1.180, 2.3.1.41
   Myristoyl-ACP + Malonyl-acyl-carrierprotein- ⇌ ACP + CO2 + 3-oxohexadecanoyl-acp  (cytosol)
   Genes: bbrn:B2258_1739

3. Acetoacetyl-[Acyl-Carrier Protein] Synthase, EC 2.3.1.179, 2.3.1.180, 2.3.1.41
   Acetyl-ACP + Malonyl-acyl-carrierprotein- ⇌ CO2 + Acetoacetyl-ACP + ACP  (cytosol)
   Genes: bbrn:B2258_1739

4. (3R)-3-Hydroxybutanoyl-[acyl-carrier protein]:NADP+ oxidoreductase, EC 1.1.1.100, 2.3.1.85, 2.3.1.86
   (R)-3-Hydroxybutanoyl-[acyl-carrier protein] + NADP ⇌ Acetoacetyl-ACP + NADPH  (cytosol)
   Genes: cjk:jk0822 or bbrn:B2258_1739 or sma:SAVERM_7259 or dwd:DSCW_59070

5. 3-Oxoacyl-[Acyl-Carrier-Protein] Synthase Homolog, EC 2.3.1.-, 2.3.1.179, 2.3.1.41
   hexadecanoyl-acp + H+ + Malonyl-acyl-carrierprotein- ⇌ 3-Oxostearoyl-[acp] + CO2 + ACP  (cytosol)
   Genes: bbrn:B2258_1739

6. Beta-Ketoacyl-Acp Synthetase, EC 2.3.1.179, 2.3.1.180, 2.3.1.41
   Dodecanoyl-ACP + Malonyl-acyl-carrierprotein- ⇌ CO2 + 3-oxotetradecanoyl-acp + ACP  (cytosol)
   Genes: bbrn:B2258_1739

7. 3-Oxo-Meristoyl-[Acyl-Carrier Protein] Reductase, EC 1.1.1.100, 2.3.1.85, 2.3.1.86
   HMA + NADP ⇌ 3-oxotetradecanoyl-acp + NADPH  (cytosol)
   Genes: cjk:jk0822 or bbrn:B2258_1739 or sma:SAVERM_7259 or dwd:DSCW_59070

8. 3-oxo-dodecanoyl-[acyl-carrier protein] synthase, EC 2.3.1.179, 2.3.1.180, 2.3.1.41
   Decanoyl-ACP + Malonyl-acyl-carrierprotein- ⇌ CO2 + 3-oxododecanoyl-acp + ACP  (cytosol)
   Genes: bbrn:B2258_1739

9. 3-Oxo-Dodecanoyl-[Acyl-Carrier Protein] Reductase, EC 1.1.1.100, 2.3.1.85, 2.3.1.86
   D-3-Hydroxydodecanoyl-[acp] + NADP ⇌ 3-oxododecanoyl-acp + NADPH  (cytosol)
   Genes: cjk:jk0822 or bbrn:B2258_1739 or sma:SAVERM_7259 or dwd:DSCW_59070

10. FabD, EC 2.3.1.39, 2.3.1.85, 2.3.1.86
   Malonyl-CoA + H+ + ACP ⇌ CoA + Malonyl-acyl-carrierprotein-  (cytosol)
   Genes: bbrn:B2258_1739

11. 3-oxo-decanoyl-[acyl-carrier protein] synthase, EC 2.3.1.179, 2.3.1.180, 2.3.1.41
   Octanoyl-ACP + Malonyl-acyl-carrierprotein- ⇌ CO2 + 3-oxodecanoyl-acp + ACP  (cytosol)
   Genes: bbrn:B2258_1739

12. (3R)-3-Hydroxydecanoyl-[acyl-carrier-protein]:NADP+ oxidoreductase, EC 1.1.1.100, 2.3.1.85, 2.3.1.86
   (R)-3-Hydroxydecanoyl-[acyl-carrier protein] + NADP ⇌ 3-oxodecanoyl-acp + NADPH + H+  (cytosol)
   Genes: cjk:jk0822 or bbrn:B2258_1739 or sma:SAVERM_7259 or dwd:DSCW_59070

13. 3-oxoacyl-[acyl-carrier-protein] synthase III, beta-ketoacyl-ACP synthase III / 3-ketoacyl-acyl carrier protein synthase III (KAS III), EC 2.3.1.179, 2.3.1.180, 2.3.1.38
   Acetyl-CoA + ACP ⇌ CoA + Acetyl-ACP  (cytosol)
   Genes: bbrn:B2258_1739

14. 3-oxo-hexanoyl-[acyl-carrier protein] synthase, EC 2.3.1.179, 2.3.1.180, 2.3.1.41
   Butyryl-ACP + Malonyl-acyl-carrierprotein- ⇌ CO2 + 3-Oxohexanoyl-[acp] + ACP  (cytosol)
   Genes: bbrn:B2258_1739

15. 3-Hydroxyhexanoyl-[Acyl-Carrier Protein] Reductase, EC 1.1.1.100, 2.3.1.85, 2.3.1.86
   D-3-Hydroxyhexanoyl-[acp] + NADP ⇌ 3-Oxohexanoyl-[acp] + NADPH  (cytosol)
   Genes: cjk:jk0822 or bbrn:B2258_1739 or sma:SAVERM_7259 or dwd:DSCW_59070

16. 3-oxo-octanoyl-[acyl-carrier protein] synthase, EC 2.3.1.179, 2.3.1.180, 2.3.1.41
   H+ + Hexanoyl-ACP + Malonyl-acyl-carrierprotein- ⇌ CO2 + 3-oxooctanoyl-acp + ACP  (cytosol)
   Genes: bbrn:B2258_1739

17. (3R)-3-Hydroxyoctanoyl-[acyl-carrier-protein]:NADP+ oxidoreductase, EC 1.1.1.100, 2.3.1.85, 2.3.1.86
   (R)-3-Hydroxyoctanoyl-[acyl-carrier protein] + NADP ⇌ 3-oxooctanoyl-acp + NADPH + H+  (cytosol)
   Genes: cjk:jk0822 or bbrn:B2258_1739 or sma:SAVERM_7259 or dwd:DSCW_59070

18. Oleoyl-[acyl-carrier-protein] hydrolase, EC 2.3.1.85, 3.1.2.14
   H2O + hexadecanoyl-acp ⇌ Palmitate + ACP  (cytosol)

19. Acyl-Coenzyme A Ligase, EC 6.2.1.3
   Palmitate + ATP + CoA → PPi + AMP + H+ + Palmitoyl-CoA  (cytosol)
   Genes: rpf:Rpic12D_0116 or thef:E1B22_10310 or acj:ACAM_1430 or cjk:jk1915 or nno:NONO_c38320 or cjk:jk0597 or bli:BL01325 or cjk:jk2042 or brc:BCCGELA001_04800

20. Trans Dodec-2-Enoyl-[Acp] Reductase, EC 1.3.1.9, 2.3.1.86
   Dodecanoyl-ACP + NAD ⇌ (2E)-Dodecenoyl-[acp] + NADH + 2 H+  (cytosol)
   Genes: bbrn:B2258_1739

21. Fatty-Acid Synthase, EC 2.3.1.85, 2.3.1.86, 4.2.1.58
   D-3-Hydroxydodecanoyl-[acp] ⇌ H2O + (2E)-Dodecenoyl-[acp]  (cytosol)
   Genes: bbrn:B2258_1739

22. 2enoyl-acp reductase (c10:0), EC 1.3.1.9, 2.3.1.86
   Decanoyl-ACP + NAD ⇌ (2E)-Decenoyl-[acp] + NADH + 2 H+  (cytosol)
   Genes: bbrn:B2258_1739

23. Fatty-Acid Synthase, EC 2.3.1.85, 2.3.1.86, 4.2.1.58
   (R)-3-Hydroxydecanoyl-[acyl-carrier protein] ⇌ H2O + H+ + (2E)-Decenoyl-[acp]  (cytosol)
   Genes: bbrn:B2258_1739

24. Fatty-Acid Synthase, EC 2.3.1.85, 2.3.1.86, 4.2.1.58
   (R)-3-Hydroxyoctanoyl-[acyl-carrier protein] ⇌ (2E)-Octenoyl-[acp] + H2O  (cytosol)
   Genes: bbrn:B2258_1739

25. Trans Oct-2-Enoyl-[Acp] Reductase, EC 1.3.1.9, 2.3.1.86
   Octanoyl-ACP + NAD ⇌ NADH + H+ + (2E)-Octenoyl-[acp]  (cytosol)
   Genes: bbrn:B2258_1739

26. Fatty-Acid Synthase, EC 2.3.1.85, 2.3.1.86, 4.2.1.59
   HMA ⇌ (2E)-Tetradecenoyl-[acp] + H2O  (cytosol)
   Genes: bbrn:B2258_1739

27. C-acyltransferase(decarboxylating, oxoacyl- and enoyl-reducing), EC 1.3.1.9, 2.3.1.86
   NAD + Myristoyl-ACP ⇌ NADH + 2 H+ + (2E)-Tetradecenoyl-[acp]  (cytosol)
   Genes: bbrn:B2258_1739

28. 2enoyl-acp reductase (c16:0), EC 1.3.1.9, 2.3.1.86
   NAD + hexadecanoyl-acp ⇌ (2E)-Hexadecenoyl-[acp] + NADH + H+  (cytosol)
   Genes: bbrn:B2258_1739

29. Fatty-Acid Synthase, EC 2.3.1.85, 2.3.1.86, 4.2.1.61
   2 H+ + R-3-hydroxypalmitoyl-acyl-carrierprotein- ⇌ H2O + (2E)-Hexadecenoyl-[acp]  (cytosol)
   Genes: bbrn:B2258_1739

30. Trans Hex-2-Enoyl-[Acp]-Reductase, EC 1.3.1.9, 2.3.1.86
   Hexanoyl-ACP + NAD ⇌ (2E)-Hexenoyl-[acp] + NADH + H+  (cytosol)
   Genes: bbrn:B2258_1739

31. Fatty-Acid Synthase, EC 2.3.1.85, 2.3.1.86, 4.2.1.58
   D-3-Hydroxyhexanoyl-[acp] ⇌ H2O + (2E)-Hexenoyl-[acp]  (cytosol)
   Genes: bbrn:B2258_1739

32. 2enoyl-acp reductase (c4:0), EC 1.3.1.9, 2.3.1.86
   Butyryl-ACP + NAD ⇌ But-2-enoyl-[acyl-carrier protein] + NADH + 2 H+  (cytosol)
   Genes: bbrn:B2258_1739

33. Crotonoyl-[Acyl-Carrier-Protein] Hydratase, EC 4.2.1.58
   (R)-3-Hydroxybutanoyl-[acyl-carrier protein] ⇌ H2O + But-2-enoyl-[acyl-carrier protein]  (cytosol)
   Genes: bbrn:B2258_1739

34. ACCOACr, EC 6.4.1.2
   ATP + Acetyl-CoA + H2CO3 → ADP + Phosphate + H+ + Malonyl-CoA  (cytosol)
   Genes: cjk:jk1550 or cjk:jk0405 or cjk:jk1669

Genes: cjk:jk0822, bbrn:B2258_1739, sma:SAVERM_7259, dwd:DSCW_59070, rpf:Rpic12D_0116, thef:E1B22_10310, acj:ACAM_1430, cjk:jk1915, nno:NONO_c38320, cjk:jk0597, bli:BL01325, cjk:jk2042, brc:BCCGELA001_04800, cjk:jk1550, cjk:jk0405, cjk:jk1669

Subsystem: Fatty acid biosynthesis